1232428.0 (lanl/friendlyNets): Arginine and proline metabolism
Organism: Megasphaera massiliensis
16 reactions and 18 genes.
The model file names no subsystems; reactions are grouped by the subsystem or pathway that their identifiers have in BiGG, VMH, KEGG or MetaCyc, so a group may be only a fragment of its pathway.

reaction | equation | compartment | EC | gene rule | PMID
N2-Acetyl-L-ornithine:2-oxoglutarate aminotransferase | N-Acetylornithine + 2-Oxoglutarate <-> 2-Acetamido-5-oxopentanoate + L-Glutamate | cytosol | 2.6.1.11 | UBS54679.1 | -
ATP:L-glutamate 5-phosphotransferase | L-Glutamate + ATP -> L-Glutamyl 5-phosphate + ADP | cytosol | 2.7.2.11 | UBS54814.1 | -
L-glutamate-5-semialdehyde:NADP+ 5-oxidoreductase (phosphorylating) | NADPH + H+ + L-Glutamyl 5-phosphate -> L-Glutamate5-semialdehyde + NADP + Phosphate | cytosol | 1.2.1.41 | UBS54815.1 | -
L-glutamate 5-semialdehyde dehydratase (spontaneous) | L-Glutamate5-semialdehyde -> H2O + H+ + 1-Pyrroline-5-carboxylate | cytosol | - | - | -
L-Proline:NADP+ 5-oxidoreductase | NADP + L-Proline <-> 1-Pyrroline-5-carboxylate + NADPH + 2 H+ | cytosol | 1.5.1.2 | UBS53299.1 | -
L-Proline:NAD+ 5-oxidoreductase | NAD + L-Proline <-> NADH + 2 H+ + 1-Pyrroline-5-carboxylate | cytosol | 1.5.1.2 | UBS53299.1 | -
Acetyl-CoA:L-glutamate N-acetyltransferase | Acetyl-CoA + L-Glutamate -> N-Acetyl-L-glutamate + CoA + H+ | cytosol | 2.3.1.1 | UBS53808.1 | -
ATP:N-acetyl-L-glutamate 5-phosphotransferase | ATP + N-Acetyl-L-glutamate <-> n-acetylglutamyl-phosphate + ADP | cytosol | 2.7.2.8 | UBS54680.1 | -
N-acetyl-L-glutamate-5-semialdehyde:NADP+ 5-oxidoreductase (phosphrylating) | NADPH + H+ + n-acetylglutamyl-phosphate -> NADP + Phosphate + 2-Acetamido-5-oxopentanoate | cytosol | 1.2.1.38 | UBS54781.1 | -
L-arginine carboxy-lyase (agmatine-forming) | L-Arginine + H+ -> Agmatine + CO2 | cytosol | 4.1.1.19 | UBS52941.1 | -
L-Arginine amidinohydrolase | H2O + L-Arginine -> Urea + Ornithine | cytosol | 3.5.3.1 | UBS54459.1 | -
L-ornithine carboxy-lyase (putrescine-forming) | Ornithine + H+ -> Putrescine + CO2 | cytosol | 4.1.1.17 | UBS54678.1 or UBS52941.1 | -
Carbamoyl-phosphate:L-ornithine carbamoyltransferase | Ornithine + Carbamoylphosphate -> Phosphate + H+ + Citrulline | cytosol | 2.1.3.3 | UBS53629.1 | -
4-Aminobutyraldehyde:NAD+ oxidoreductase | 4-Aminobutanal + H2O + NADP -> GABA + NADPH + 2 H+ | cytosol | 1.2.1.3 | UBS53663.1 or UBS53497.1 | -
4-aminobutanal:NAD+ 1-oxidoreductase | H2O + NAD + 4-Aminobutanal -> NADH + 2 H+ + GABA | cytosol | 1.2.1.-, 1.2.1.19, 1.2.1.3 | UBS53663.1 or UBS53497.1 | -
5-Aminopentanoate:lipoate oxidoreductase (cyclizing) | 5-Aminopentanoate + Lipoate <-> D-Proline + Dihydrolipoate | cytosol | 1.21.4.1, 1.4.1.12 | UBS53008.1 or UBS53004.1 or UBS53009.1 or UBS53008.1 or UBS53004.1 or UBS53009.1 or UBS53006.1 or UBS53007.1 | -

Genes: UBS54814.1, UBS53808.1, UBS54678.1, UBS52941.1, UBS54679.1, UBS54680.1, UBS54459.1, UBS53299.1, UBS53663.1, UBS53497.1, UBS53008.1, UBS53004.1, UBS53009.1, UBS53006.1, UBS53007.1, UBS54815.1, UBS54781.1, UBS53629.1